Cardiolipin Biosynthesis CL(i-13:0/i-12:0/a-21:0/i-24:0) (SMP0056973, PW057894)

Organism: Homo sapiens
Category: Disease

Description:
Cardiolipin (CL) is an important component of the inner mitochondrial membrane where it constitutes about 20% of the total lipid composition. It is essential for the optimal function of numerous enzymes that are involved in mitochondrial energy metabolism. (Wikipedia) Cardiolipin biosynthesis occurs mainly in the mitochondria, but there also exists an alternative synthesis route for CDP-diacylglycerol that takes place in the endoplasmic reticulum. This second route may supplement this pathway. All membrane-localized enzymes are coloured dark green in the image. First, dihydroxyacetone phosphate (or glycerone phosphate) from glycolysis is used by the cytosolic enzyme glycerol-3-phosphate dehydrogenase [NAD(+)] to synthesize sn-glycerol 3-phosphate. Second, the mitochondrial outer membrane enzyme glycerol-3-phosphate acyltransferase esterifies an acyl-group to the sn-1 position of sn-glycerol 3-phosphate to form 1-acyl-sn-glycerol 3-phosphate (lysophosphatidic acid or LPA). Third, the enzyme 1-acyl-sn-glycerol-3-phosphate acyltransferase converts LPA into phosphatidic acid (PA or 1,2-diacyl-sn-glycerol 3-phosphate) by esterifying an acyl-group to the sn-2 position of the glycerol backbone. PA is then transferred to the inner mitochondrial membrane to continue cardiolipin synthesis. Fourth, magnesium-dependent phosphatidate cytidylyltransferase catalyzes the conversion of PA into CDP-diacylglycerol. Fifth, CDP-diacylglycerol--glycerol-3-phosphate 3-phosphatidyltransferase synthesizes phosphatidylglycerophosphate (PGP). Sixth, phosphatidylglycerophosphatase and protein-tyrosine phosphatase dephosphorylates PGP to form phosphatidylglycerol (PG). Last, cardiolipin synthase catalyzes the synthesis of cardiolipin by transferring a phosphatidyl group from a second CDP-diacylglycerol to PG. It requires a divalent metal cation cofactor. Newly synthesized cardiolipins undergo remodeling, a process carried out by the enzyme tafazzin. A mutated tafazzin gene disrupts this post-synthetic remodeling and causes Barth syndrome (BTHS), an X-linked human disease (PMID: 16973164). BTHS patients seem to lack acyl specificity and consequently, many potential cardiolipin species can exist (PMID: 16226238).

Reactions:
1. NADH + Dihydroxyacetone phosphate + Hydrogen Ion => NAD + Glycerol 3-phosphate; catalysed by Glycerol-3-phosphate dehydrogenase [NAD(+)], cytoplasmic (GPD1)
2. Isotridecanoyl-CoA + Glycerol 3-phosphate => Coenzyme A + LPA(i-13:0/0:0); catalysed by Glycerol-3-phosphate acyltransferase 1, mitochondrial (GPAM)
3. LPA(i-13:0/0:0) + Isododecanoyl-CoA => Coenzyme A + PA(i-13:0/i-12:0); catalysed by 1-acyl-sn-glycerol-3-phosphate acyltransferase epsilon (AGPAT5)
4. Cytidine triphosphate + PA(i-13:0/i-12:0) => CDP-DG(i-13:0/i-12:0) + Pyrophosphate; catalysed by Phosphatidate cytidylyltransferase 2 (CDS2); EC 2.7.7.41
5. CDP-DG(i-13:0/i-12:0) + Glycerol 3-phosphate => Cytidine monophosphate + PGP(i-13:0/i-12:0); catalysed by CDP-diacylglycerol--glycerol-3-phosphate 3-phosphatidyltransferase, mitochondrial (PGS1); EC 2.7.8.5
6. Water + PGP(i-13:0/i-12:0) => PG(i-13:0/i-12:0) + Phosphate; catalysed by Phosphatidylglycerophosphatase and protein-tyrosine phosphatase 1 (PTPMT1)
7. CDP-DG(a-21:0/i-24:0) + PG(i-13:0/i-12:0) => CL(i-13:0/i-12:0/a-21:0/i-24:0) + Cytidine monophosphate; catalysed by Cardiolipin synthase (CRLS1)

Linked pathways:
Glycolysis via Dihydroxyacetone phosphate

Proteins:
Phosphatidate cytidylyltransferase 2 (CDS2, O95674); Cardiolipin synthase (CRLS1, Q9UJA2); CDP-diacylglycerol--glycerol-3-phosphate 3-phosphatidyltransferase, mitochondrial (PGS1, Q32NB8); Glycerol-3-phosphate acyltransferase 1, mitochondrial (GPAM, Q9HCL2); Glycerol-3-phosphate dehydrogenase [NAD(+)], cytoplasmic (GPD1, P21695); Phosphatidylglycerophosphatase and protein-tyrosine phosphatase 1 (PTPMT1, Q8WUK0); 1-acyl-sn-glycerol-3-phosphate acyltransferase epsilon (AGPAT5, Q9NUQ2)

Metabolites:
CDP-DG(a-21:0/i-24:0); CDP-DG(i-13:0/i-12:0); CL(i-13:0/i-12:0/a-21:0/i-24:0); Coenzyme A; Cytidine monophosphate; Cytidine triphosphate; Dihydroxyacetone phosphate; Glycerol 3-phosphate; Hydrogen Ion; Isododecanoyl-CoA; Isotridecanoyl-CoA; LPA(i-13:0/0:0); NAD; NADH; PA(i-13:0/i-12:0); PG(i-13:0/i-12:0); PGP(i-13:0/i-12:0); Phosphate; Pyrophosphate; Water

References:
PMID 16678169, PMID 21173190, PMID 22409430, PMID 18238778, PMID 16460752, PMID 24549054, PMID 7772607, PMID 14702039, PMID 17974005